Gut microbiome atlas model msp_0032: Reactions with no subsystem (part 1 of 3)
Organism: Alistipes onderdonkii (metagenomic species pangenome msp_0032)
590 reactions.

- 4-(4-Deoxy-beta-D-gluc-4-enuronosyl)-D-galacturonate -> 2 5-Dehydro-4-deoxy-D-glucuronate in the cytosol. 4-(4-Deoxy-beta-D-gluc-4-enuronosyl)-D-galacturonate lyase (EC 4.2.2.6), no gene assigned.
- NADH + H+ + CoA-disulfide -> NAD + 2 CoA in the cytosol. CoA:NAD+ oxidoreductase (EC 1.8.1.14), no gene assigned.
- NADH + H+ + Oxidized glutathione -> NAD + 2 GSH in the cytosol. glutathione:NAD+ oxidoreductase (EC 1.8.1.7), no gene assigned.
- 54.613 H2O + 59.98 ATP + 0.001787 NAD + 4.5e-05 NADH + 0.000335 NADPH + 0.000112 NADP + 0.000168 CoA + 0.01128 NH3 + 0.000223 FAD + 0.000223 Pyridoxal phosphate + 0.000223 S-Adenosyl-L-methionine + 0.000279 Acetyl-CoA + 0.2557 L-Glutamate + 0.000223 Heme + 0.003008 Mn2+ + 0.5953 Glycine + 0.003008 Zn2+ + 0.4991 L-Alanine + 0.2091 GTP + 0.3334 L-Lysine + 0.2342 L-Aspartate + 0.000223 GSH + 0.00376 Sulfate + 0.2874 L-Arginine + 0.1298 CTP + 0.2557 L-Glutamine + 0.2097 L-Serine + 0.000223 TPP + 0.003008 Cu2+ + 0.1493 L-Methionine + 0.1401 UTP + 0.004512 Ca2+ + 0.05523 L-Tryptophan + 0.18 L-Phenylalanine + 0.134 L-Tyrosine + 3.1e-05 Malonyl-CoA + 9.8e-05 Succinyl-CoA + 0.08899 L-Cysteine + 0.000223 Tetrahydrofolate + 0.004512 Cl- + 0.4378 L-Leucine + 0.02481 dATP + 0.03327 Putrescine + 0.0921 L-Histidine + 0.000223 5-10-Methylenetetrahydrofolate + 0.2148 L-Proline + 0.2342 L-Asparagine + 0.003008 Co2+ + 0.4119 L-Valine + 0.2465 L-Threonine + 0.000223 10-Formyltetrahydrofolate + 0.000223 Chorismate + 0.000223 Riboflavin + 0.02561 dGTP + 0.007519 Mg + 0.006744 Spermidine + 0.2823 L-Isoleucine + 0.000223 5-Methyltetrahydrofolate + 0.02561 dCTP + 0.02481 TTP + 0.000223 Siroheme + 5.5e-05 Bactoprenyl diphosphate + 0.006767 Fe2+ + 0.006767 fe3 + 0.001345 two linked disacharide tripeptide murein units (uncrosslinked, middle of chain) + 0.000605 two disacharide linked murein units, tripeptide crosslinked tetrapeptide (A2pm->D-ala) (middle of chain) + 0.005381 two linked disacharide tetrapeptide murein units (uncrosslinked, middle of chain) + 0.005448 two disacharide linked murein units, tetrapeptide corsslinked tetrapeptide (A2pm->D-ala) (middle of chain) + 0.000673 three disacharide linked murein units (tetrapeptide crosslinked tetrapeptide (A2pm->D-ala) & tetrapeptide corsslinked tetrapeptide (A2pm->D-ala)) (middle of chain) -> 59.81 ADP + 58.8062 Phosphate + 0.7498 PPi + 59.81 H+ + Biomass in the cytosol. Biomass_Bacteria, no gene assigned.
- Phosphate + PPi -> H2O + Triphosphate in the cytosol. Triphosphate phosphohydrolase (EC 3.6.1.25, 3.6.1.1), no gene assigned.
- AMP + H+ + Triphosphate <-> ADP + PPi in the cytosol. adenylate kinase (Inorganic triphosphate) (EC 2.7.4.3), no gene assigned.
- H2O + P1,P2-Bis(5'-adenosyl) triphosphate <-> ADP + AMP in the cytosol. (S)-Lactate adenylohydrolase (EC 3.6.1.29), no gene assigned.
- NH3 + S-Inosyl-L-homocysteine -> H2O + S-Adenosyl-homocysteine + H+ in the cytosol. S-Adenosyl-L-homocysteine aminohydrolase (EC 3.5.4.28), no gene assigned.
- 2 S-Adenosyl-L-methionine + UroporphyrinogenIII <-> 2 S-Adenosyl-homocysteine + 4 H+ + Sirohydrochlorin in the cytosol. uroporphyrinogen methyltransferase (EC 2.1.1.107), no gene assigned.
- Fe2+ + Sirohydrochlorin <-> 2 H+ + Siroheme in the cytosol. sirohydrochlorin ferrochelatase, no gene assigned.
- CoA + 2-Amino-acetoacetate -> Acetyl-CoA + Glycine in the cytosol. Acetyl-CoA:glycine C-acetyltransferase (EC 2.3.1.29), no gene assigned.
- Acetyl-CoA + Maltose -> CoA + Acetyl-maltose in the cytosol. Acetyl-CoA:maltose O-acetyltransferase (EC 2.3.1.79), no gene assigned.
- Acetyl-CoA + Bekanamycin -> CoA + H+ + N6'-Acetylkanamycin-B in the cytosol. Acetyl-CoA:kanamycin-B N6'-acetyltransferase (EC 2.3.1.82), no gene assigned.
- Acetyl-CoA + Chloramphenicol -> CoA + Chloramphenicol 3-acetate in the cytosol. Acetyl-CoA:chloramphenicol O3-acetyltransferase (EC 2.3.1.28), no gene assigned.
- 14 NADPH + Acetyl-CoA + 20 H+ + 7 Malonyl-CoA -> 6 H2O + 14 NADP + 8 CoA + 7 CO2 + Palmitate in the cytosol. KAS8 (EC 2.3.1.41), no gene assigned.
- 12 NADPH + Acetyl-CoA + 17 H+ + 6 Malonyl-CoA -> 5 H2O + 12 NADP + 7 CoA + 6 CO2 + Myristic acid in the cytosol. b-ketoacyl synthetase (n-C14:0) (EC 2.3.1.41), no gene assigned.
- Acetyl-CoA + beta-D-Galactoside -> CoA + 6-Acetyl-beta-D-galactoside in the cytosol. Acyl-CoA:beta-D-galactoside 6-acetyltransferase (EC 2.3.1.18), no gene assigned.
- Acetyl-CoA + Carboxybiotin-carboxyl-carrier protein -> Malonyl-CoA + Holo-[carboxylase] in the cytosol. Acetyl-CoA:carbon-dioxide ligase (ADP-forming) (EC 6.4.1.2), no gene assigned.
- 10 NADPH + 14 H+ + 5 Malonyl-CoA + Isobutyryl-CoA -> 4 H2O + 10 NADP + 6 CoA + 5 CO2 + fa1 in the cytosol. KAS1 (EC 2.3.1.41), no gene assigned.
- ATP + CoA + H+ + fa1 -> PPi + AMP + fa1coa in the cytosol. FACOAL140(ISO) (EC 6.2.1.3), no gene assigned.
- Glycerol-3-phosphate + 0.1 Palmitoyl-CoA + 0.03 strcoa + 0.03 Myristoyl-CoA + 0.07 fa11coa + 0.17 fa12coa + 0.01 fa1coa + 0.2 fa3coa + 0.34 fa4coa + 0.05 fa6coa <-> CoA + 0.01 1ag3p_BS in the cytosol. G3POA_BS (EC 2.3.1.15), no gene assigned.
- Glycerol-3-phosphate + 0.1 Palmitoyl-CoA + 0.03 strcoa + 0.03 Myristoyl-CoA + 0.07 Iso-C17:0 CoA + 0.17 Anteiso-C17:0 CoA + 0.01 Iso-C14:0 CoA + 0.2 Iso-C15:0 CoA + 0.34 Anteiso-C15:0 CoA + 0.05 Iso-C16:0 CoA <-> CoA + 0.01 1ag3p_BS in the cytosol. glycerol-3-phosphate O-acyltransferase (EC 2.3.1.15), no gene assigned.
- Glycerol-3-phosphate + fa1coa -> CoA + 1-isotetradecanoyl-sn-glycerol 3-phosphate in the cytosol. isotetradecanoyl-glycerol-3-phosphate O-acyltransferase (EC 2.3.1.15), no gene assigned.
- fa1coa + 1-isotetradecanoyl-sn-glycerol 3-phosphate -> CoA + 1,2-diisotetradecanoyl-sn-glycerol 3-phosphate in the cytosol. isotetradecanoyl-1-acylglycerol-3-phosphate O-acyltransferase (EC 2.3.1.51), no gene assigned.
- CTP + 1,2-diisotetradecanoyl-sn-glycerol 3-phosphate <-> PPi + CDP-1,2-diisotetradecanoylglycerol in the cytosol. isotetradecanoyl-phosphatidate cytidylyltransferase (EC 2.7.7.41), no gene assigned.
- L-Serine + CDP-1,2-diisotetradecanoylglycerol -> CMP + H+ + Diisotetradecanoylphosphatidylserine in the cytosol. isotetradecanoyl-CDPdiacylglycerol-serine O-phosphatidyltransferase (EC 2.7.8.8), no gene assigned.
- Glycerol-3-phosphate + CDP-1,2-diisotetradecanoylglycerol -> CMP + Diisotetradecanoylphosphatidylglycerophosphate in the cytosol. isotetradecanoyl-CDPdiacylglycerol:sn-glycerol-3-phosphate 3-phosphatidyltransferase (EC 2.7.8.5), no gene assigned.
- H2O + Diisotetradecanoylphosphatidylglycerophosphate -> Phosphate + H+ + Diisotetradecanoylphosphatidylglycerol in the cytosol. isotetradecanoyl-Phosphatidylglycerophosphate phosphohydrolase (EC 3.1.3.27), no gene assigned.
- H2O + 1,2-diisotetradecanoyl-sn-glycerol 3-phosphate -> Phosphate + H+ + 1,2-Diisotetradecanoyl-sn-glycerol in the cytosol. isotetradecanoyl-phosphatidic acid phosphatase (EC 3.1.3.4), no gene assigned.
- ATP + 1,2-Diisotetradecanoyl-sn-glycerol -> ADP + 1,2-diisotetradecanoyl-sn-glycerol 3-phosphate in the cytosol. isotetradecanoyl-Diacylglycerol kinase (EC 2.7.1.107), no gene assigned.
- ATP + CoA + H+ + fa1 -> PPi + AMP + Iso-C14:0 CoA in the cytosol. fatty-acid--CoA ligase (Iso-C14:0) (EC 6.2.1.3), no gene assigned.
- 12 NADPH + 17 H+ + 6 Malonyl-CoA + Isovaleryl-CoA -> 5 H2O + 12 NADP + 7 CoA + 6 CO2 + fa11 in the cytosol. KAS11 (EC 2.3.1.41), no gene assigned.
- ATP + CoA + H+ + fa11 -> PPi + AMP + fa11coa in the cytosol. FACOAL170(ISO) (EC 6.2.1.3), no gene assigned.
- Glycerol-3-phosphate + fa11coa -> CoA + 1-isoheptadecanoyl-sn-glycerol 3-phosphate in the cytosol. isoheptadecanoyl-glycerol-3-phosphate O-acyltransferase (EC 2.3.1.15), no gene assigned.
- fa11coa + 1-isoheptadecanoyl-sn-glycerol 3-phosphate -> CoA + 1,2-diisoheptadecanoyl-sn-glycerol 3-phosphate in the cytosol. isoheptadecanoyl-1-acylglycerol-3-phosphate O-acyltransferase (EC 2.3.1.51), no gene assigned.
- CTP + 1,2-diisoheptadecanoyl-sn-glycerol 3-phosphate <-> PPi + CDP-1,2-diisoheptadecanoylglycerol in the cytosol. isoheptadecanoyl-phosphatidate cytidylyltransferase (EC 2.7.7.41), no gene assigned.
- L-Serine + CDP-1,2-diisoheptadecanoylglycerol -> CMP + H+ + Diisoheptadecanoylphosphatidylserine in the cytosol. isoheptadecanoyl-CDPdiacylglycerol-serine O-phosphatidyltransferase (EC 2.7.8.8), no gene assigned.
- Glycerol-3-phosphate + CDP-1,2-diisoheptadecanoylglycerol -> CMP + Diisoheptadecanoylphosphatidylglycerophosphate in the cytosol. isoheptadecanoyl-CDPdiacylglycerol:sn-glycerol-3-phosphate 3-phosphatidyltransferase (EC 2.7.8.5), no gene assigned.
- H2O + Diisoheptadecanoylphosphatidylglycerophosphate -> Phosphate + H+ + Diisoheptadecanoylphosphatidylglycerol in the cytosol. isoheptadecanoyl-Phosphatidylglycerophosphate phosphohydrolase (EC 3.1.3.27), no gene assigned.
- H2O + 1,2-diisoheptadecanoyl-sn-glycerol 3-phosphate -> Phosphate + H+ + 1,2-Diisoheptadecanoyl-sn-glycerol in the cytosol. isoheptadecanoyl-phosphatidic acid phosphatase (EC 3.1.3.4), no gene assigned.
- ATP + 1,2-Diisoheptadecanoyl-sn-glycerol -> ADP + 1,2-diisoheptadecanoyl-sn-glycerol 3-phosphate in the cytosol. isoheptadecanoyl-Diacylglycerol kinase (EC 2.7.1.107), no gene assigned.
- ATP + CoA + H+ + fa11 -> PPi + AMP + Iso-C17:0 CoA in the cytosol. fatty-acid--CoA ligase (Iso-C17:0) (EC 6.2.1.3), no gene assigned.
- 12 NADPH + 17 H+ + 6 Malonyl-CoA + 2-Methylbutyryl-CoA -> 5 H2O + 12 NADP + 7 CoA + 6 CO2 + fa12 in the cytosol. KAS12 (EC 2.3.1.41), no gene assigned.
- ATP + CoA + H+ + fa12 -> PPi + AMP + fa12coa in the cytosol. FACOAL170(anteiso) (EC 6.2.1.3), no gene assigned.
- Glycerol-3-phosphate + fa12coa -> CoA + 1-anteisoheptadecanoyl-sn-glycerol 3-phosphate in the cytosol. anteisoheptadecanoyl-glycerol-3-phosphate O-acyltransferase (EC 2.3.1.15), no gene assigned.
- fa12coa + 1-anteisoheptadecanoyl-sn-glycerol 3-phosphate -> CoA + 1,2-dianteisoheptadecanoyl-sn-glycerol 3-phosphate in the cytosol. anteisoheptadecanoyl-1-acylglycerol-3-phosphate O-acyltransferase (EC 2.3.1.51), no gene assigned.
- CTP + 1,2-dianteisoheptadecanoyl-sn-glycerol 3-phosphate <-> PPi + CDP-1,2-dianteisoheptadecanoylglycerol in the cytosol. anteisoheptadecanoyl-phosphatidate cytidylyltransferase (EC 2.7.7.41), no gene assigned.
- L-Serine + CDP-1,2-dianteisoheptadecanoylglycerol -> CMP + H+ + Dianteisoheptadecanoylphosphatidylserine in the cytosol. anteisoheptadecanoyl-CDPdiacylglycerol-serine O-phosphatidyltransferase (EC 2.7.8.8), no gene assigned.
- Glycerol-3-phosphate + CDP-1,2-dianteisoheptadecanoylglycerol -> CMP + Dianteisoheptadecanoylphosphatidylglycerophosphate in the cytosol. anteisoheptadecanoyl-CDPdiacylglycerol:sn-glycerol-3-phosphate 3-phosphatidyltransferase (EC 2.7.8.5), no gene assigned.
- H2O + Dianteisoheptadecanoylphosphatidylglycerophosphate -> Phosphate + H+ + Dianteisoheptadecanoylphosphatidylglycerol in the cytosol. anteisoheptadecanoyl-Phosphatidylglycerophosphate phosphohydrolase (EC 3.1.3.27), no gene assigned.
- H2O + 1,2-dianteisoheptadecanoyl-sn-glycerol 3-phosphate -> Phosphate + H+ + 1,2-Dianteisoheptadecanoyl-sn-glycerol in the cytosol. anteisoheptadecanoyl-phosphatidic acid phosphatase (EC 3.1.3.4), no gene assigned.
- ATP + 1,2-Dianteisoheptadecanoyl-sn-glycerol -> ADP + 1,2-dianteisoheptadecanoyl-sn-glycerol 3-phosphate in the cytosol. anteisoheptadecanoyl-Diacylglycerol kinase (EC 2.7.1.107), no gene assigned.
- ATP + CoA + H+ + fa12 -> PPi + AMP + Anteiso-C17:0 CoA in the cytosol. fatty-acid--CoA ligase (anteiso-C17:0) (EC 6.2.1.3), no gene assigned.
- 10 NADPH + 14 H+ + 5 Malonyl-CoA + Isovaleryl-CoA -> 4 H2O + 10 NADP + 6 CoA + 5 CO2 + fa3 in the cytosol. KAS3 (EC 2.3.1.41), no gene assigned.
- ATP + CoA + H+ + fa3 -> PPi + AMP + fa3coa in the cytosol. FACOAL150(ISO) (EC 6.2.1.3), no gene assigned.
- Glycerol-3-phosphate + fa3coa -> CoA + 1-isopentadecanoyl-sn-glycerol 3-phosphate in the cytosol. isopentadecanoyl-glycerol-3-phosphate O-acyltransferase (EC 2.3.1.15), no gene assigned.
- fa3coa + 1-isopentadecanoyl-sn-glycerol 3-phosphate -> CoA + 1,2-diisopentadecanoyl-sn-glycerol 3-phosphate in the cytosol. isopentadecanoyl-1-acylglycerol-3-phosphate O-acyltransferase (EC 2.3.1.51), no gene assigned.
- CTP + 1,2-diisopentadecanoyl-sn-glycerol 3-phosphate <-> PPi + CDP-1,2-diisopentadecanoylglycerol in the cytosol. isopentadecanoyl-phosphatidate cytidylyltransferase (EC 2.7.7.41), no gene assigned.
- L-Serine + CDP-1,2-diisopentadecanoylglycerol -> CMP + H+ + Diisopentadecanoylphosphatidylserine in the cytosol. isopentadecanoyl-CDPdiacylglycerol-serine O-phosphatidyltransferase (EC 2.7.8.8), no gene assigned.
- Glycerol-3-phosphate + CDP-1,2-diisopentadecanoylglycerol -> CMP + Diisopentadecanoylphosphatidylglycerophosphate in the cytosol. isopentadecanoyl-CDPdiacylglycerol:sn-glycerol-3-phosphate 3-phosphatidyltransferase (EC 2.7.8.5), no gene assigned.
- H2O + Diisopentadecanoylphosphatidylglycerophosphate -> Phosphate + H+ + Diisopentadecanoylphosphatidylglycerol in the cytosol. isopentadecanoyl-Phosphatidylglycerophosphate phosphohydrolase (EC 3.1.3.27), no gene assigned.
- H2O + 1,2-diisopentadecanoyl-sn-glycerol 3-phosphate -> Phosphate + H+ + 1,2-Diisopentadecanoyl-sn-glycerol in the cytosol. isopentadecanoyl-phosphatidic acid phosphatase (EC 3.1.3.4), no gene assigned.
- ATP + 1,2-Diisopentadecanoyl-sn-glycerol -> ADP + 1,2-diisopentadecanoyl-sn-glycerol 3-phosphate in the cytosol. isopentadecanoyl-Diacylglycerol kinase (EC 2.7.1.107), no gene assigned.
- ATP + CoA + H+ + fa3 -> PPi + AMP + Iso-C15:0 CoA in the cytosol. fatty-acid--CoA ligase (Iso-C15:0) (EC 6.2.1.3), no gene assigned.
- 10 NADPH + 14 H+ + 5 Malonyl-CoA + 2-Methylbutyryl-CoA -> 4 H2O + 10 NADP + 6 CoA + 5 CO2 + fa4 in the cytosol. KAS4 (EC 2.3.1.41), no gene assigned.
- ATP + CoA + H+ + fa4 -> PPi + AMP + fa4coa in the cytosol. FACOAL150(anteiso) (EC 6.2.1.3), no gene assigned.
- Glycerol-3-phosphate + fa4coa -> CoA + 1-anteisopentadecanoyl-sn-glycerol 3-phosphate in the cytosol. anteisopentadecanoyl-glycerol-3-phosphate O-acyltransferase (EC 2.3.1.15), no gene assigned.
- fa4coa + 1-anteisopentadecanoyl-sn-glycerol 3-phosphate -> CoA + 1,2-dianteisopentadecanoyl-sn-glycerol 3-phosphate in the cytosol. anteisopentadecanoyl-1-acylglycerol-3-phosphate O-acyltransferase (EC 2.3.1.51), no gene assigned.
- CTP + 1,2-dianteisopentadecanoyl-sn-glycerol 3-phosphate <-> PPi + CDP-1,2-dianteisopentadecanoylglycerol in the cytosol. anteisopentadecanoyl-phosphatidate cytidylyltransferase (EC 2.7.7.41), no gene assigned.
- L-Serine + CDP-1,2-dianteisopentadecanoylglycerol -> CMP + H+ + Dianteisopentadecanoylphosphatidylserine in the cytosol. anteisopentadecanoyl-CDPdiacylglycerol-serine O-phosphatidyltransferase (EC 2.7.8.8), no gene assigned.
- Glycerol-3-phosphate + CDP-1,2-dianteisopentadecanoylglycerol -> CMP + Dianteisopentadecanoylphosphatidylglycerophosphate in the cytosol. anteisopentadecanoyl-CDPdiacylglycerol:sn-glycerol-3-phosphate 3-phosphatidyltransferase (EC 2.7.8.5), no gene assigned.
- H2O + Dianteisopentadecanoylphosphatidylglycerophosphate -> Phosphate + H+ + Dianteisopentadecanoylphosphatidylglycerol in the cytosol. anteisopentadecanoyl-Phosphatidylglycerophosphate phosphohydrolase (EC 3.1.3.27), no gene assigned.
- H2O + 1,2-dianteisopentadecanoyl-sn-glycerol 3-phosphate -> Phosphate + H+ + 1,2-Dianteisopentadecanoyl-sn-glycerol in the cytosol. anteisopentadecanoyl-phosphatidic acid phosphatase (EC 3.1.3.4), no gene assigned.
- ATP + 1,2-Dianteisopentadecanoyl-sn-glycerol -> ADP + 1,2-dianteisopentadecanoyl-sn-glycerol 3-phosphate in the cytosol. anteisopentadecanoyl-Diacylglycerol kinase (EC 2.7.1.107), no gene assigned.
- ATP + CoA + H+ + fa4 -> PPi + AMP + Anteiso-C15:0 CoA in the cytosol. fatty-acid--CoA ligase (anteiso-C15:0) (EC 6.2.1.3), no gene assigned.
- 12 NADPH + 17 H+ + 6 Malonyl-CoA + Isobutyryl-CoA -> 5 H2O + 12 NADP + 7 CoA + 6 CO2 + fa6 in the cytosol. KAS6 (EC 2.3.1.41), no gene assigned.
- ATP + CoA + H+ + fa6 -> PPi + AMP + fa6coa in the cytosol. FACOAL160(ISO) (EC 6.2.1.3), no gene assigned.
- Glycerol-3-phosphate + fa6coa -> CoA + 1-isohexadecanoyl-sn-glycerol 3-phosphate in the cytosol. isohexadecanoyl-glycerol-3-phosphate O-acyltransferase (EC 2.3.1.15), no gene assigned.
- fa6coa + 1-isohexadecanoyl-sn-glycerol 3-phosphate -> CoA + 1,2-diisohexadecanoyl-sn-glycerol 3-phosphate in the cytosol. isohexadecanoyl-1-acylglycerol-3-phosphate O-acyltransferase (EC 2.3.1.51), no gene assigned.
- CTP + 1,2-diisohexadecanoyl-sn-glycerol 3-phosphate <-> PPi + CDP-1,2-diisohexadecanoylglycerol in the cytosol. isohexadecanoyl-phosphatidate cytidylyltransferase (EC 2.7.7.41), no gene assigned.
- L-Serine + CDP-1,2-diisohexadecanoylglycerol -> CMP + H+ + Diisohexadecanoylphosphatidylserine in the cytosol. isohexadecanoyl-CDPdiacylglycerol-serine O-phosphatidyltransferase (EC 2.7.8.8), no gene assigned.
- Glycerol-3-phosphate + CDP-1,2-diisohexadecanoylglycerol -> CMP + Diisohexadecanoylphosphatidylglycerophosphate in the cytosol. isohexadecanoyl-CDPdiacylglycerol:sn-glycerol-3-phosphate 3-phosphatidyltransferase (EC 2.7.8.5), no gene assigned.
- H2O + Diisohexadecanoylphosphatidylglycerophosphate -> Phosphate + H+ + Diisohexadecanoylphosphatidylglycerol in the cytosol. isohexadecanoyl-Phosphatidylglycerophosphate phosphohydrolase (EC 3.1.3.27), no gene assigned.
- H2O + 1,2-diisohexadecanoyl-sn-glycerol 3-phosphate -> Phosphate + H+ + 1,2-Diisohexadecanoyl-sn-glycerol in the cytosol. isohexadecanoyl-phosphatidic acid phosphatase (EC 3.1.3.4), no gene assigned.
- ATP + 1,2-Diisohexadecanoyl-sn-glycerol -> ADP + 1,2-diisohexadecanoyl-sn-glycerol 3-phosphate in the cytosol. isohexadecanoyl-Diacylglycerol kinase (EC 2.7.1.107), no gene assigned.
- ATP + CoA + H+ + fa6 -> PPi + AMP + Iso-C16:0 CoA in the cytosol. fatty-acid--CoA ligase (Iso-C16:0) (EC 6.2.1.3), no gene assigned.
- 11 NADPH + 16 H+ + 6 Malonyl-CoA + 2-Methylbutyryl-CoA <-> 5 H2O + 11 NADP + 7 CoA + 6 CO2 + Fatty acid (Anteiso-C17:1) in the cytosol. b-ketoacyl synthetase (Anteiso-C17:1) (EC 2.3.1.41), no gene assigned.
- ATP + CoA + Fatty acid (Anteiso-C17:1) -> PPi + AMP + Anteiso-C17:1 CoA in the cytosol. fatty-acid--CoA ligase (anteiso-C17:1) (EC 6.2.1.3), no gene assigned.
- 16 NADPH + Acetyl-CoA + 23 H+ + 8 Malonyl-CoA -> 7 H2O + 16 NADP + 9 CoA + 8 CO2 + ocdca in the cytosol. b-ketoacyl synthetase (n-C18:0) (EC 2.3.1.41), no gene assigned.
- ATP + CoA + H+ + ocdca -> PPi + AMP + strcoa in the cytosol. fatty-acid-CoA ligase (octadecanoate transport via vectoral Co-A coupling) (EC 6.2.1.3), no gene assigned.
- strcoa + 1-octadecanoyl-sn-glycerol 3-phosphate -> CoA + 1,2-dioctadecanoyl-sn-glycerol 3-phosphate in the cytosol. stearoyl-1-acylglycerol-3-phosphate O-acyltransferase (EC 2.3.1.51), no gene assigned.
- CTP + 1,2-dioctadecanoyl-sn-glycerol 3-phosphate <-> PPi + CDP-1,2-dioctadecanoylglycerol in the cytosol. CDP-diacylglycerol synthetase (n-C18:0) (EC 2.7.7.41), no gene assigned.
- Glycerol-3-phosphate + CDP-1,2-dioctadecanoylglycerol <-> CMP + Phosphatidylglycerophosphate dioctadecanoyl in the cytosol. Phosphatidylglycerol synthase (n-C18:0) (EC 2.7.8.5), no gene assigned.
- H2O + Phosphatidylglycerophosphate dioctadecanoyl -> Phosphate + H+ + Phosphatidylglycerol dioctadecanoyl in the cytosol. phosphatidylglycerol phosphate phosphatase (n-C18:0) (EC 3.1.3.27), no gene assigned.
- H2O + Phosphatidylglycerol dioctadecanoyl -> H+ + ocdca + 1-Acyl-sn-glycero-3-phosphoglycerol octadecanoyl in the cytosol. Phospholipase A2 (phosphatidylglycerol, n-C18:0) (periplasm) (EC 3.1.1.4), no gene assigned.
- H2O + phosphatidylethanolamine dioctadecanoyl <-> 3 H+ + ocdca + L-2-Lysophosphatidylethanolamine in the cytosol. Phospholipase A2 (phosphatidylethanolamine, n-C18:0) (periplasm) (EC 3.1.1.4), no gene assigned.
- H2O + H+ + L-2-Lysophosphatidylethanolamine -> Glycerophosphoethanolamine + ocdca in the cytosol. Lysophospholipase L1 (2-acylglycerophosphoethanolamine, n-C18:0) (periplasm) (EC 3.1.1.5), no gene assigned.
- H2O + L-2-Lysophosphatidylethanolamine -> H+ + Glycerophosphoethanolamine + octadecenoate in the cytosol. Lysophospholipase L1 (2-acylglycerophosphoethanolamine, n-C18:1) (periplasm) (EC 3.1.1.5), no gene assigned.
- ATP + CoA + H+ + octadecenoate -> PPi + AMP + Octadecenoyl-CoA in the cytosol. fatty-acid-CoA ligase (octadecenoate transport via vectoral Co-A coupling) (EC 6.2.1.3), no gene assigned.
- H2O + 1-Acyl-sn-glycero-3-phosphoglycerol octadecanoyl -> H+ + ocdca + Glycerophosphoglycerol in the cytosol. Lysophospholipase L1 (2-acylglycerophosphoglycerol, n-C18:0) (periplasm) (EC 3.1.1.5), no gene assigned.
- H2O + Glycerophosphoglycerol -> Glycerol-3-phosphate + Glycerol in the cytosol. Glycerophosphodiester phosphodiesterase (Glycerophosphoglycerol) (EC 3.1.4.46), no gene assigned.
- Glycerol-3-phosphate + Dodecanoyl-ACP -> ACP + 1-dodecanoyl-sn-glycerol 3-phosphate in the cytosol. glycerol-3-phosphate acyltransferase (C12:0) (EC 2.3.1.15), no gene assigned.
- Tetradecenoyl-ACP + 1-tetradec-7-enoyl-sn-glycerol 3-phosphate <-> ACP + 1,2-ditetradec-7-enoyl-sn-glycerol 3-phosphate in the cytosol. 1-tetradec-7-enoyl-sn-glycerol 3-phosphate O-acyltransferase (n-C14:1) (EC 2.3.1.51), no gene assigned.
- Octadecenoyl-ACP + 1-octadec-11-enoyl-sn-glycerol 3-phosphate <-> ACP + 1,2-dioctadec-11-enoyl-sn-glycerol 3-phosphate in the cytosol. 1-octadec-7-enoyl-sn-glycerol 3-phosphate O-acyltransferase (n-C18:1) (EC 2.3.1.51), no gene assigned.
- Glycerol-3-phosphate + Tetradecenoyl-ACP <-> ACP + 1-tetradec-7-enoyl-sn-glycerol 3-phosphate in the cytosol. glycerol-3-phosphate acyltransferase (C14:1) (EC 2.3.1.15), no gene assigned.
- Glycerol-3-phosphate + Octadecenoyl-ACP <-> ACP + 1-octadec-11-enoyl-sn-glycerol 3-phosphate in the cytosol. glycerol-3-phosphate acyltransferase (C18:1) (EC 2.3.1.15), no gene assigned.
- 6 NADPH + 9 H+ + 3 Malonyl-acyl-carrierprotein- + Iso-C7:0 ACP <-> 3 H2O + 6 NADP + 3 CO2 + 3 ACP + Iso-C13:0 ACP in the cytosol. b-ketoacyl synthetase (Iso-C13:0) (EC 2.3.1.41), no gene assigned.
- 8 NADPH + 12 H+ + 4 Malonyl-acyl-carrierprotein- + Iso-C6:0 ACP <-> 4 H2O + 8 NADP + 4 CO2 + 4 ACP + Iso-C14:0 ACP in the cytosol. b-ketoacyl synthetase (Iso-C14:0) (EC 2.3.1.41), no gene assigned.
- 8 NADPH + 12 H+ + 4 Malonyl-acyl-carrierprotein- + Iso-C7:0 ACP <-> 4 H2O + 8 NADP + 4 CO2 + 4 ACP + iso-C15:0 ACP in the cytosol. b-ketoacyl synthetase (Iso-C15:0) (EC 2.3.1.41), no gene assigned.
- 10 NADPH + 15 H+ + 5 Malonyl-acyl-carrierprotein- + Fatty Acid (n-C5:0 ACP) <-> 5 H2O + 10 NADP + 5 CO2 + 5 ACP + pentadecanoyl-ACP (n-C15:0ACP) in the cytosol. b-ketoacyl synthetase (C15:0) (EC 2.3.1.41), no gene assigned.
- 10 NADPH + 15 H+ + 5 Malonyl-acyl-carrierprotein- + Iso-C6:0 ACP <-> 5 H2O + 10 NADP + 5 CO2 + 5 ACP + Iso-C16:0 ACP in the cytosol. b-ketoacyl synthetase (Iso-C16:0) (EC 2.3.1.41), no gene assigned.
- 10 NADPH + 15 H+ + 5 Malonyl-acyl-carrierprotein- + Iso-C7:0 ACP <-> 5 H2O + 10 NADP + 5 CO2 + 5 ACP + Iso-C17:0 ACP in the cytosol. b-ketoacyl synthetase (Iso-C17:0) (EC 2.3.1.41), no gene assigned.
- 12 NADPH + 18 H+ + 6 Malonyl-acyl-carrierprotein- + Fatty Acid (n-C5:0 ACP) <-> 6 H2O + 12 NADP + 6 CO2 + 6 ACP + heptadecanoyl-ACP (n-C17:0ACP) in the cytosol. b-ketoacyl synthetase (C17:0) (EC 2.3.1.41), no gene assigned.
- H2O + 1-octadec-11-enoyl-sn-glycerol 3-phosphate -> H+ + Glycerol-3-phosphate + octadecenoate in the cytosol. Lysophospholipase L1 (2-acylglycerophosphotidate, n-C18:1) (periplasm) (EC 3.1.1.5), no gene assigned.
- Glycerol-3-phosphate + Myristoyl-ACP -> ACP + 1-tetradecanoyl-sn-glycerol 3-phosphate in the cytosol. glycerol-3-phosphate acyltransferase (C14:0) (EC 2.3.1.15), no gene assigned.
- Myristoyl-ACP + 1-tetradecanoyl-sn-glycerol 3-phosphate -> ACP + 1,2-ditetradecanoyl-sn-glycerol 3-phosphate in the cytosol. 1-tetradecanoyl-sn-glycerol 3-phosphate O-acyltransferase (n-C14:0) (EC 2.3.1.51), no gene assigned.
- CTP + 1,2-ditetradecanoyl-sn-glycerol 3-phosphate <-> PPi + CDP-1,2-ditetradecanoylglycerol in the cytosol. CDP-diacylglycerol synthetase (n-C14:0) (EC 2.7.7.41), no gene assigned.
- Glycerol-3-phosphate + CDP-1,2-ditetradecanoylglycerol <-> CMP + Phosphatidylglycerophosphate ditetradecanoyl in the cytosol. Phosphatidylglycerol synthase (n-C14:0) (EC 2.7.8.5), no gene assigned.
- H2O + Phosphatidylglycerophosphate ditetradecanoyl -> Phosphate + H+ + Phosphatidylglycerol ditetradecanoyl in the cytosol. phosphatidylglycerol phosphate phosphatase (n-C14:0) (EC 3.1.3.27), no gene assigned.
- H2O + Phosphatidylglycerol ditetradecanoyl -> H+ + Myristic acid + 1-Acyl-sn-glycero-3-phosphoglycerol tetradecanoyl in the cytosol. Phospholipase A2 (phosphatidylglycerol, n-C14:0) (periplasm) (EC 3.1.1.4), no gene assigned.
- H2O + 1-Acyl-sn-glycero-3-phosphoglycerol tetradecanoyl -> H+ + Glycerophosphoglycerol + Myristic acid in the cytosol. Lysophospholipase L1 (2-acylglycerophosphoglycerol, n-C14:0) (periplasm) (EC 3.1.1.5), no gene assigned.
- L-Serine + CDP-1,2-ditetradecanoylglycerol -> CMP + H+ + phosphatidylserine ditetradecanoyl in the cytosol. Phosphatidylserine syntase (n-C14:0) (EC 2.7.8.8), no gene assigned.
- 2 H+ + phosphatidylserine ditetradecanoyl <-> CO2 + phosphatidylethanolamine ditetradecanoyl in the cytosol. Phosphatidylserine decarboxylase (n-C14:0) (EC 4.1.1.65), no gene assigned.
- H2O + phosphatidylethanolamine ditetradecanoyl -> H+ + Myristic acid + 1-Acyl-sn-glycero-3-phosphoethanolamine tetradecanoyl in the cytosol. Phospholipase A2 (phosphatidylethanolamine, n-C14:0) (periplasm) (EC 3.1.1.4), no gene assigned.
- H2O + 1-Acyl-sn-glycero-3-phosphoethanolamine tetradecanoyl -> H+ + Glycerophosphoethanolamine + Myristic acid in the cytosol. Lysophospholipase L1 (2-acylglycerophosphoethanolamine, n-C14:0) (periplasm) (EC 3.1.1.5), no gene assigned.
- H2O + 1,2-ditetradecanoyl-sn-glycerol 3-phosphate -> Phosphate + H+ + 1,2-Diacyl-sn-glycerol ditetradecanoyl in the cytosol. Phosphatidate phosphatase (n-C14:0) (EC 3.1.3.4), no gene assigned.
- ATP + 1,2-Diacyl-sn-glycerol ditetradecanoyl -> ADP + 1,2-ditetradecanoyl-sn-glycerol 3-phosphate in the cytosol. diacylglycerol kinase (n-C14:0) (EC 2.7.1.107), no gene assigned.
- H2O + 1,2-ditetradecanoyl-sn-glycerol 3-phosphate -> H+ + Myristic acid + 1-tetradecanoyl-sn-glycerol 3-phosphate in the cytosol. Phospholipase A2 (phosphatidate, n-C14:0) (periplasm) (EC 3.1.1.4), no gene assigned.
- H2O + 1-tetradecanoyl-sn-glycerol 3-phosphate -> H+ + Glycerol-3-phosphate + Myristic acid in the cytosol. Lysophospholipase L1 (2-acylglycerophosphotidate, n-C14:0) (periplasm) (EC 3.1.1.5), no gene assigned.
- Glycerol-3-phosphate + Palmitoyl-ACP -> ACP + 1-hexadecanoyl-sn-glycerol 3-phosphate in the cytosol. glycerol-3-phosphate acyltransferase (C16:0) (EC 2.3.1.15), no gene assigned.
- Palmitoyl-ACP + 1-hexadecanoyl-sn-glycerol 3-phosphate -> ACP + 1,2-dihexadecanoyl-sn-glycerol 3-phosphate in the cytosol. 1-hexadecanoyl-sn-glycerol 3-phosphate O-acyltransferase (n-C16:0) (EC 2.3.1.51), no gene assigned.
- CTP + 1,2-dihexadecanoyl-sn-glycerol 3-phosphate <-> PPi + CDP-1,2-dihexadecanoylglycerol in the cytosol. CDP-diacylglycerol synthetase (n-C16:0) (EC 2.7.7.41), no gene assigned.
- Glycerol-3-phosphate + CDP-1,2-dihexadecanoylglycerol -> CMP + Phosphatidylglycerophosphate dihexadecanoyl in the cytosol. Phosphatidylglycerol synthase (n-C16:0) (EC 2.7.8.5), no gene assigned.
- H2O + Phosphatidylglycerophosphate dihexadecanoyl -> Phosphate + H+ + Phosphatidylglycerol dihexadecanoyl in the cytosol. phosphatidylglycerol phosphate phosphatase (n-C16:0) (EC 3.1.3.27), no gene assigned.
- H2O + Phosphatidylglycerol dihexadecanoyl -> H+ + Palmitate + 1-Acyl-sn-glycero-3-phosphoglycerol hexadecanoyl in the cytosol. Phospholipase A2 (phosphatidylglycerol, n-C16:0) (periplasm) (EC 3.1.1.4), no gene assigned.
- H2O + 1-Acyl-sn-glycero-3-phosphoglycerol hexadecanoyl -> H+ + Palmitate + Glycerophosphoglycerol in the cytosol. Lysophospholipase L1 (2-acylglycerophosphoglycerol, n-C16:0) (periplasm) (EC 3.1.1.5), no gene assigned.
- L-Serine + CDP-1,2-dihexadecanoylglycerol -> CMP + H+ + phosphatidylserine dihexadecanoyl in the cytosol. Phosphatidylserine syntase (n-C16:0) (EC 2.7.8.8), no gene assigned.
- 2 H+ + phosphatidylserine dihexadecanoyl <-> CO2 + phosphatidylethanolamine dihexadecanoyl in the cytosol. Phosphatidylserine decarboxylase (n-C16:0) (EC 4.1.1.65), no gene assigned.
- H2O + phosphatidylethanolamine dihexadecanoyl -> H+ + Palmitate + 1-Acyl-sn-glycero-3-phosphoethanolamine hexadecanoyl in the cytosol. Phospholipase A2 (phosphatidylethanolamine, n-C16:0) (periplasm) (EC 3.1.1.4), no gene assigned.
- H2O + 1-Acyl-sn-glycero-3-phosphoethanolamine hexadecanoyl -> H+ + Palmitate + Glycerophosphoethanolamine in the cytosol. Lysophospholipase L1 (2-acylglycerophosphoethanolamine, n-C16:0) (periplasm) (EC 3.1.1.5), no gene assigned.
- H2O + 1,2-dihexadecanoyl-sn-glycerol 3-phosphate -> Phosphate + H+ + 1,2-Diacyl-sn-glycerol dihexadecanoyl in the cytosol. Phosphatidate phosphatase (n-C16:0) (EC 3.1.3.4), no gene assigned.
- ATP + 1,2-Diacyl-sn-glycerol dihexadecanoyl -> ADP + 1,2-dihexadecanoyl-sn-glycerol 3-phosphate in the cytosol. diacylglycerol kinase (n-C16:0) (EC 2.7.1.107), no gene assigned.
- H2O + 1,2-dihexadecanoyl-sn-glycerol 3-phosphate -> H+ + Palmitate + 1-hexadecanoyl-sn-glycerol 3-phosphate in the cytosol. Phospholipase A2 (phosphatidate, n-C16:0) (periplasm) (EC 3.1.1.4), no gene assigned.
- H2O + 1-hexadecanoyl-sn-glycerol 3-phosphate -> H+ + Glycerol-3-phosphate + Palmitate in the cytosol. Lysophospholipase L1 (2-acylglycerophosphotidate, n-C16:0) (periplasm) (EC 3.1.1.5), no gene assigned.
- Glycerol-3-phosphate + Hexadecenoyl-ACP -> ACP + 1-hexadec-9-enoyl-sn-glycerol 3-phosphate in the cytosol. glycerol-3-phosphate acyltransferase (C16:1) (EC 2.3.1.15), no gene assigned.
- Hexadecenoyl-ACP + 1-hexadec-9-enoyl-sn-glycerol 3-phosphate -> ACP + 1,2-dihexadec-9-enoyl-sn-glycerol 3-phosphate in the cytosol. 1-hexadec-7-enoyl-sn-glycerol 3-phosphate O-acyltransferase (n-C16:1) (EC 2.3.1.51), no gene assigned.
- CTP + 1,2-dihexadec-9-enoyl-sn-glycerol 3-phosphate <-> PPi + CDP-1,2-dihexadec-9-enoylglycerol in the cytosol. CDP-diacylglycerol synthetase (n-C16:1) (EC 2.7.7.41), no gene assigned.
- Glycerol-3-phosphate + CDP-1,2-dihexadec-9-enoylglycerol <-> CMP + Phosphatidylglycerophosphate dihexadec-9-enoyl in the cytosol. Phosphatidylglycerol synthase (n-C16:1) (EC 2.7.8.5), no gene assigned.
- H2O + Phosphatidylglycerophosphate dihexadec-9-enoyl -> Phosphate + H+ + Phosphatidylglycerol dihexadec-9-enoyl in the cytosol. phosphatidylglycerol phosphate phosphatase (n-C16:1) (EC 3.1.3.27), no gene assigned.
- 2 S-Adenosyl-L-methionine + Phosphatidylglycerol dihexadec-9-enoyl -> 2 S-Adenosyl-homocysteine + 2 H+ + cyclopropane phosphatidylglycerol dihexadec-9,10-cyclo-anoyl in the cytosol. cyclopropane fatty acid synthase (Phosphatidylglycerol, n-C16:0) (EC 2.1.1.79), no gene assigned.
- H2O + Phosphatidylglycerol dihexadec-9-enoyl -> H+ + hexadecenoate + 1-Acyl-sn-glycero-3-phosphoglycerol hexadec-9-enoyl in the cytosol. Phospholipase A2 (phosphatidylglycerol, n-C16:1) (periplasm) (EC 3.1.1.4), no gene assigned.
- ATP + CoA + H+ + hexadecenoate -> PPi + AMP + Hexadecenoyl-CoA in the cytosol. fatty-acid-CoA ligase (hexadecenoate transport via vectoral Co-A coupling) (EC 6.2.1.3), no gene assigned.
- H2O + 1-Acyl-sn-glycero-3-phosphoglycerol hexadec-9-enoyl -> H+ + Glycerophosphoglycerol + hexadecenoate in the cytosol. Lysophospholipase L1 (2-acylglycerophosphoglycerol, n-C16:1) (periplasm) (EC 3.1.1.5), no gene assigned.
- L-Serine + CDP-1,2-dihexadec-9-enoylglycerol -> CMP + H+ + phosphatidylserine dihexadec-9-enoyl in the cytosol. Phosphatidylserine syntase (n-C16:1) (EC 2.7.8.8), no gene assigned.
- 2 H+ + phosphatidylserine dihexadec-9-enoyl <-> CO2 + phosphatidylethanolamine dihexadec-9enoyl in the cytosol. Phosphatidylserine decarboxylase (n-C16:1) (EC 4.1.1.65), no gene assigned.
- 2 S-Adenosyl-L-methionine + phosphatidylethanolamine dihexadec-9enoyl -> 2 S-Adenosyl-homocysteine + 3 H+ + cyclopropane phosphatidylethanolamine dihexadec-9,10-cyclo-anoyl in the cytosol. cyclopropane fatty acid synthase (Phosphatidylethanolamine, n-C16:0) (EC 2.1.1.79), no gene assigned.
- H2O + phosphatidylethanolamine dihexadec-9enoyl -> H+ + hexadecenoate + 1-Acyl-sn-glycero-3-phosphoethanolamine hexadec-9-enoyl in the cytosol. Phospholipase A2 (phosphatidylethanolamine, n-C16:1) (periplasm) (EC 3.1.1.4), no gene assigned.
- H2O + 1-Acyl-sn-glycero-3-phosphoethanolamine hexadec-9-enoyl -> H+ + Glycerophosphoethanolamine + hexadecenoate in the cytosol. Lysophospholipase L1 (2-acylglycerophosphoethanolamine, n-C16:1) (periplasm) (EC 3.1.1.5), no gene assigned.
- H2O + 1,2-dihexadec-9-enoyl-sn-glycerol 3-phosphate -> Phosphate + H+ + 1,2-Diacyl-sn-glycerol dihexadec-9-enoyl in the cytosol. Phosphatidate phosphatase (n-C16:1) (EC 3.1.3.4), no gene assigned.
- ATP + 1,2-Diacyl-sn-glycerol dihexadec-9-enoyl -> ADP + 1,2-dihexadec-9-enoyl-sn-glycerol 3-phosphate in the cytosol. diacylglycerol kinase (n-C16:1) (EC 2.7.1.107), no gene assigned.
- H2O + 1,2-dihexadec-9-enoyl-sn-glycerol 3-phosphate -> H+ + hexadecenoate + 1-hexadec-9-enoyl-sn-glycerol 3-phosphate in the cytosol. Phospholipase A2 (phosphatidate, n-C16:1) (periplasm) (EC 3.1.1.4), no gene assigned.
- H2O + 1-hexadec-9-enoyl-sn-glycerol 3-phosphate -> H+ + Glycerol-3-phosphate + hexadecenoate in the cytosol. Lysophospholipase L1 (2-acylglycerophosphotidate, n-C16:1) (periplasm) (EC 3.1.1.5), no gene assigned.
- Glycerol-3-phosphate + Octadecanoyl-ACP -> ACP + 1-octadecanoyl-sn-glycerol 3-phosphate in the cytosol. glycerol-3-phosphate acyltransferase (C18:0) (EC 2.3.1.15), no gene assigned.
- Octadecanoyl-ACP + 1-octadecanoyl-sn-glycerol 3-phosphate -> ACP + 1,2-dioctadecanoyl-sn-glycerol 3-phosphate in the cytosol. 1-octadecanoyl-sn-glycerol 3-phosphate O-acyltransferase (n-C18:0) (EC 2.3.1.51), no gene assigned.
- H2O + 1,2-dioctadecanoyl-sn-glycerol 3-phosphate -> Phosphate + H+ + 1,2-Diacyl-sn-glycerol dioctadecanoyl in the cytosol. Phosphatidate phosphatase (n-C18:0) (EC 3.1.3.4), no gene assigned.
- ATP + 1,2-Diacyl-sn-glycerol dioctadecanoyl -> ADP + 1,2-dioctadecanoyl-sn-glycerol 3-phosphate in the cytosol. diacylglycerol kinase (n-C18:0) (EC 2.7.1.107), no gene assigned.
- H2O + 1,2-dioctadecanoyl-sn-glycerol 3-phosphate -> H+ + ocdca + 1-octadecanoyl-sn-glycerol 3-phosphate in the cytosol. Phospholipase A2 (phosphatidate, n-C18:0) (periplasm) (EC 3.1.1.4), no gene assigned.
- H2O + 1-octadecanoyl-sn-glycerol 3-phosphate -> H+ + Glycerol-3-phosphate + ocdca in the cytosol. Lysophospholipase L1 (2-acylglycerophosphotidate, n-C18:0) (periplasm) (EC 3.1.1.5), no gene assigned.
- Glycerol-3-phosphate + CDP-1,2-didodecanoylglycerol <-> CMP + Phosphatidylglycerophosphate didodecanoyl in the cytosol. Phosphatidylglycerol synthase (n-C12:0) (EC 2.7.8.5), no gene assigned.
- H2O + Phosphatidylglycerophosphate didodecanoyl -> Phosphate + H+ + Phosphatidylglycerol didodecanoyl in the cytosol. phosphatidylglycerol phosphate phosphatase (n-C14:0) (EC 3.1.3.27), no gene assigned.
- H2O + Phosphatidylglycerol didodecanoyl -> H+ + ddca + 1-Acyl-sn-glycero-3-phosphoglycerol dodecanoyl in the cytosol. Phospholipase A2 (phosphatidylglycerol, n-C12:0) (periplasm) (EC 3.1.1.4), no gene assigned.
- ATP + CoA + H+ + ddca -> PPi + AMP + Lauroyl-CoA in the cytosol. fatty-acid-CoA ligase (dodecanoate transport via vectoral Co-A coupling) (EC 6.2.1.3), no gene assigned.
- H2O + 1-Acyl-sn-glycero-3-phosphoglycerol dodecanoyl -> H+ + ddca + Glycerophosphoglycerol in the cytosol. Lysophospholipase L1 (2-acylglycerophosphoglycerol, n-C12:0) (periplasm) (EC 3.1.1.5), no gene assigned.
- Glycerol-3-phosphate + CDP-1,2-ditetradec-7-enoylglycerol <-> CMP + Phosphatidylglycerophosphate ditetradec-7-enoyl in the cytosol. Phosphatidylglycerol synthase (n-C14:1) (EC 2.7.8.5), no gene assigned.
- H2O + Phosphatidylglycerophosphate ditetradec-7-enoyl -> Phosphate + H+ + Phosphatidylglycerol ditetradec-7-enoyl in the cytosol. phosphatidylglycerol phosphate phosphatase (n-C14:1) (EC 3.1.3.27), no gene assigned.
- H2O + Phosphatidylglycerol ditetradec-7-enoyl -> H+ + tetradecenoate + 1-Acyl-sn-glycero-3-phosphoglycerol tetradec-7-enoyl in the cytosol. Phospholipase A2 (phosphatidylglycerol, n-C14:1) (periplasm) (EC 3.1.1.4), no gene assigned.
- ATP + CoA + H+ + tetradecenoate -> PPi + AMP + Tetradecenoyl-CoA in the cytosol. fatty-acid-CoA ligase (tetradecenoate transport via vectoral Co-A coupling) (EC 6.2.1.3), no gene assigned.
- H2O + 1-Acyl-sn-glycero-3-phosphoglycerol tetradec-7-enoyl -> H+ + Glycerophosphoglycerol + tetradecenoate in the cytosol. Lysophospholipase L1 (2-acylglycerophosphoglycerol, n-C14:1) (periplasm) (EC 3.1.1.5), no gene assigned.
- Glycerol-3-phosphate + CDP-1,2-dioctadec-11-enoylglycerol <-> CMP + Phosphatidylglycerophosphate dioctadec-11-enoyl in the cytosol. Phosphatidylglycerol synthase (n-C18:1) (EC 2.7.8.5), no gene assigned.
- H2O + Phosphatidylglycerophosphate dioctadec-11-enoyl -> Phosphate + H+ + Phosphatidylglycerol dioctadec-11-enoyl in the cytosol. phosphatidylglycerol phosphate phosphatase (n-C18:1) (EC 3.1.3.27), no gene assigned.